One subsystem of C_beijerinckii_13821 (DriesClose/Validation-PaRMMoSaHN), a genome-scale metabolic model of an organism or community that the file does not name: 9 reactions and 5 genes.

reaction | equation | compartment | EC | gene rule | PMID
GTP 7,8-8,9-dihydrolase (diphosphate-forming) | 3 H2O + GTP => PPi + 3 H+ + Formate + 2,5-Diamino-6-(5'-phosphoribosylamino)-4-pyrimidineone | cytosol | 3.5.4.25 | EGBHEG_19800 | -
2,5-Diamino-6-hydroxy-4-(5-phosphoribosylamino)-pyrimidine 2-aminohydrolase | H2O + H+ + 2,5-Diamino-6-(5'-phosphoribosylamino)-4-pyrimidineone => NH3 + 5-Amino-6--5-phosphoribosylaminouracil | cytosol | 3.5.4.26 | EGBHEG_19790 | -
D-ribulose 5-phosphate formate-lyase (L-3,4-dihydroxybutan-2-one 4-phosphate-forming) | D-Ribulose5-phosphate => H+ + Formate + 3-4-dihydroxy-2-butanone4-phosphate | cytosol | 4.1.99.12 | EGBHEG_19800 | -
5-amino-6-(D-ribitylamino)uracil butanedionetransferase | 4--1-D-Ribitylamino-5-aminouracil + 3-4-dihydroxy-2-butanone4-phosphate <=> 2 H2O + Phosphate + H+ + 6-7-Dimethyl-8--1-D-ribityllumazine | cytosol | 2.5.1.78 | EGBHEG_19805 | -
6,7-Dimethyl-8-(1-D-ribityl)lumazine:6,7-dimethyl-8-(1-D-ribityl)lumazine 2,3-butanediyltransferase | H+ + 2 6-7-Dimethyl-8--1-D-ribityllumazine => Riboflavin + 4--1-D-Ribitylamino-5-aminouracil | cytosol | 2.5.1.9 | EGBHEG_19795 | -
ATP:riboflavin 5'-phosphotransferase | Riboflavin + ATP => H+ + ADP + FMN | cytosol | 2.7.1.26 | EGBHEG_19700 | -
ATP:FMN adenylyltransferase | ATP + FMN <=> PPi + FAD | cytosol | 2.7.7.2 | EGBHEG_19700 | -
2,5-diamino-6-ribitylamino-4(3H)-pyrimidinone 5'-phosphate deaminase | H2O + H+ + 2,5-diamino-6-ribitylamino-4(3H)-pyrimidinone 5'-phosphate => NH3 + 5-Amino-6--5-phosphoribitylaminouracil | cytosol | 3.5.4.26 | EGBHEG_19790 | -
pyrimidine phosphatase | H2O + 5-Amino-6--5-phosphoribitylaminouracil => Phosphate + 4--1-D-Ribitylamino-5-aminouracil | cytosol | 3.1.3.104 | - | -

Subsystem: flavin biosynthesis III (fungi)